Biosynthesis of cofactors - Euzebya pacifica
KEGG pathway euz01240
Organism: Euzebya pacifica (Prokaryotes > Bacteria > Actinomycetota > Euzebya)
Genes are placed on KEGG's reference pathway by orthology. The organism may not use every step.
Class: Pathway map

Pyrimidine ribonucleotide biosynthesis, UMP => UDP/UTP,CDP/CTP (module M00052, complete in this genome)
1) UMP <=> UDP. ATP + UMP <=> ADP + UDP (R00158, EC 2.7.4.22). Catalysed by uridylate kinase: DVS28_a3407.
2) UDP <=> UTP. ATP + UDP <=> ADP + UTP (R00156, EC 2.7.4.6). Catalysed by nucleoside-diphosphate kinase: DVS28_a1507.
3) UTP => CTP. ATP + UTP + Ammonia <=> ADP + Orthophosphate + CTP (R00571, EC 6.3.4.2). Catalysed by CTP synthase: DVS28_a1881. Alternatively: ATP + UTP + L-Glutamine + H2O <=> ADP + Orthophosphate + CTP + L-Glutamate (R00573, EC 6.3.4.2). Catalysed by CTP synthase: DVS28_a1881.
4) CTP <=> CDP. ATP + CDP <=> ADP + CTP (R00570, EC 2.7.4.6). Catalysed by nucleoside-diphosphate kinase: DVS28_a1507.

NAD biosynthesis, aspartate => quinolinate => NAD (module M00115, complete in this genome)
1) L-Aspartate => Iminoaspartate. L-Aspartate + Oxygen <=> Iminoaspartate + Hydrogen peroxide (R00481, EC 1.4.3.16). Catalysed by L-aspartate oxidase: DVS28_a2224.
2) Iminoaspartate => Quinolinate. Quinolinate + 2 H2O + Orthophosphate <=> Iminoaspartate + Glycerone phosphate (R04292, EC 2.5.1.72). Catalysed by quinolinate synthase: DVS28_a2278.
3) Quinolinate => Nicotinate D-ribonucleotide. Nicotinate D-ribonucleotide + Diphosphate + CO2 <=> Quinolinate + 5-Phospho-alpha-D-ribose 1-diphosphate (R03348, EC 2.4.2.19). Catalysed by nicotinate-nucleotide pyrophosphorylase (carboxylating): DVS28_a4100.
4) Nicotinate D-ribonucleotide => Deamino-NAD+. ATP + Nicotinate D-ribonucleotide <=> Diphosphate + Deamino-NAD+ (R03005, EC 2.7.7.18). Catalysed by nicotinate-nucleotide adenylyltransferase: DVS28_a1590.
5) Deamino-NAD+ => NAD+. ATP + Deamino-NAD+ + L-Glutamine + H2O <=> AMP + Diphosphate + NAD+ + L-Glutamate (R00257, EC 6.3.5.1). Catalysed by NAD+ synthase (glutamine-hydrolysing): DVS28_a4134, DVS28_b0373.

Pantothenate biosynthesis, valine/L-aspartate => pantothenate (module M00119, complete in this genome)
1) L-Valine <=> 3-Methyl-2-oxobutanoic acid. L-Valine + 2-Oxoglutarate <=> 3-Methyl-2-oxobutanoic acid + L-Glutamate (R01214, EC 2.6.1.42). Catalysed by branched-chain amino acid aminotransferase: DVS28_a0734, DVS28_a2344, DVS28_a3495.
2) 3-Methyl-2-oxobutanoic acid => 2-Dehydropantoate. 5,10-Methylenetetrahydrofolate + 3-Methyl-2-oxobutanoic acid + H2O <=> Tetrahydrofolate + 2-Dehydropantoate (R01226, EC 2.1.2.11). Catalysed by 3-methyl-2-oxobutanoate hydroxymethyltransferase: DVS28_a2231.
3) 2-Dehydropantoate => (R)-Pantoate. (R)-Pantoate + NADP+ <=> 2-Dehydropantoate + NADPH + H+ (R02472, EC 1.1.1.169). Catalysed by 2-dehydropantoate 2-reductase: DVS28_a2679, DVS28_a4228, DVS28_a4229.
4) New starting compound: L-Aspartate => beta-Alanine. L-Aspartate <=> beta-Alanine + CO2 (R00489, EC 4.1.1.11). Catalysed by aspartate 1-decarboxylase: DVS28_a4101.
5) (R)-Pantoate + beta-Alanine => Pantothenate. ATP + (R)-Pantoate + beta-Alanine <=> AMP + Diphosphate + Pantothenate (R02473, EC 6.3.2.1). Catalysed by pantoate--beta-alanine ligase: DVS28_a4102.

Coenzyme A biosynthesis, pantothenate => CoA (module M00120, complete in this genome)
1) Pantothenate => D-4'-Phosphopantothenate. ATP + Pantothenate <=> ADP + D-4'-Phosphopantothenate (R03018, EC 2.7.1.33). Catalysed by type III pantothenate kinase: DVS28_a4099.
2) D-4'-Phosphopantothenate => (R)-4'-Phosphopantothenoyl-L-cysteine. CTP + D-4'-Phosphopantothenate + L-Cysteine <=> CMP + Diphosphate + (R)-4'-Phosphopantothenoyl-L-cysteine (R04231, EC 6.3.2.5). Catalysed by phosphopantothenoylcysteine decarboxylase / phosphopantothenate---cysteine ligase: DVS28_a1799.
3) (R)-4'-Phosphopantothenoyl-L-cysteine => Pantetheine 4'-phosphate. (R)-4'-Phosphopantothenoyl-L-cysteine <=> Pantetheine 4'-phosphate + CO2 (R03269, EC 4.1.1.36). Catalysed by phosphopantothenoylcysteine decarboxylase / phosphopantothenate---cysteine ligase: DVS28_a1799.
4) Pantetheine 4'-phosphate => Dephospho-CoA. ATP + Pantetheine 4'-phosphate <=> Diphosphate + Dephospho-CoA (R03035, EC 2.7.7.3). Catalysed by pantetheine-phosphate adenylyltransferase: DVS28_a1071, DVS28_a3458.
5) Dephospho-CoA => CoA. ATP + Dephospho-CoA <=> ADP + CoA (R00130, EC 2.7.1.24). Catalysed by dephospho-CoA kinase: DVS28_a2379.

Adenine ribonucleotide biosynthesis, IMP => ADP,ATP (module M00049, complete in this genome)
1) IMP => N6-(1,2-Dicarboxyethyl)-AMP. GTP + IMP + L-Aspartate <=> GDP + Orthophosphate + N6-(1,2-Dicarboxyethyl)-AMP (R01135, EC 6.3.4.4). Catalysed by adenylosuccinate synthase: DVS28_a4739.
2) N6-(1,2-Dicarboxyethyl)-AMP => AMP. N6-(1,2-Dicarboxyethyl)-AMP <=> Fumarate + AMP (R01083, EC 4.3.2.2). Catalysed by adenylosuccinate lyase: DVS28_a4755.
3) AMP => ADP. ATP + AMP <=> 2 ADP (R00127, EC 2.7.4.3). Catalysed by adenylate kinase: DVS28_a4464.
4) ADP => ATP. ATP + NDP <=> ADP + Nucleoside triphosphate (R00331, EC 2.7.4.6). Catalysed by nucleoside-diphosphate kinase: DVS28_a1507.

Lipoic acid biosynthesis, plants and bacteria, octanoyl-ACP => dihydrolipoyl-E2/H (module M00881, complete in this genome)
1) Octanoyl-[acp] => [Lipoyl-carrier protein E2]-N6-octanoyl-L-lysine. Octanoyl-[acp] + Lipoyl-carrier protein E2 <=> [Lipoyl-carrier protein E2]-N6-octanoyl-L-lysine + Acyl-carrier protein (R12427, EC 2.3.1.181). Catalysed by lipoyl(octanoyl) transferase: DVS28_a2270.
2) [Lipoyl-carrier protein E2]-N6-octanoyl-L-lysine => Enzyme N6-(dihydrolipoyl)lysine. [Lipoyl-carrier protein E2]-N6-octanoyl-L-lysine + [Fe-S] cluster scaffold protein carrying a [4Fe-4S]2+ cluster + 2 S-Adenosyl-L-methionine + 2 Reduced [2Fe-2S] ferredoxin + 8 H+ <=> Enzyme N6-(dihydrolipoyl)lysine + [Fe-S] cluster scaffold protein + 2 Hydrogen sulfide + 4 Fe2+ + 2 L-Methionine + 2 5'-Deoxyadenosine + 2 Oxidized [2Fe-2S] ferredoxin (R12423, EC 2.8.1.8). Catalysed by lipoyl synthase: DVS28_a2269.
3) From the substrate of step 1: Octanoyl-[acp] => [Glycine cleavage system H]-N6-octanoyl-L-lysine. Octanoyl-[acp] + Glycine cleavage system H <=> [Glycine cleavage system H]-N6-octanoyl-L-lysine + Acyl-carrier protein (R12428, EC 2.3.1.181). Catalysed by lipoyl(octanoyl) transferase: DVS28_a2270.
4) [Glycine cleavage system H]-N6-octanoyl-L-lysine => Dihydrolipoylprotein. [Glycine cleavage system H]-N6-octanoyl-L-lysine + [Fe-S] cluster scaffold protein carrying a [4Fe-4S]2+ cluster + 2 S-Adenosyl-L-methionine + 2 Reduced [2Fe-2S] ferredoxin + 8 H+ <=> Dihydrolipoylprotein + [Fe-S] cluster scaffold protein + 2 Hydrogen sulfide + 4 Fe2+ + 2 L-Methionine + 2 5'-Deoxyadenosine + 2 Oxidized [2Fe-2S] ferredoxin (R12424, EC 2.8.1.8). Catalysed by lipoyl synthase: DVS28_a2269.

Riboflavin biosynthesis, plants and bacteria, GTP => riboflavin/FMN/FAD (module M00125, partly present)
1) GTP => 2,5-Diamino-6-(5-phospho-D-ribosylamino)pyrimidin-4(3H)-one. GTP + 4 H2O <=> Formate + 2,5-Diamino-6-(5-phospho-D-ribosylamino)pyrimidin-4(3H)-one + 2 Orthophosphate (R00425, EC 3.5.4.25). Catalysed by GTP cyclohydrolase II: DVS28_a4235; 3,4-dihydroxy 2-butanone 4-phosphate synthase / GTP cyclohydrolase II: DVS28_a1808.
2) 2,5-Diamino-6-(5-phospho-D-ribosylamino)pyrimidin-4(3H)-one => 5-Amino-6-(5'-phosphoribosylamino)uracil. 2,5-Diamino-6-(5-phospho-D-ribosylamino)pyrimidin-4(3H)-one + H2O <=> 5-Amino-6-(5'-phosphoribosylamino)uracil + Ammonia (R03459, EC 3.5.4.26). Catalysed by diaminohydroxyphosphoribosylaminopyrimidine deaminase / 5-amino-6-(5-phosphoribosylamino)uracil reductase: DVS28_a1806.
3) 5-Amino-6-(5'-phosphoribosylamino)uracil => 5-Amino-6-(5'-phospho-D-ribitylamino)uracil. 5-Amino-6-(5'-phospho-D-ribitylamino)uracil + NADP+ <=> 5-Amino-6-(5'-phosphoribosylamino)uracil + NADPH + H+ (R03458, EC 1.1.1.193). Catalysed by diaminohydroxyphosphoribosylaminopyrimidine deaminase / 5-amino-6-(5-phosphoribosylamino)uracil reductase: DVS28_a1806.
4) 5-Amino-6-(5'-phospho-D-ribitylamino)uracil => 5-Amino-6-(1-D-ribitylamino)uracil. Reaction R07280. No gene is listed for this step.
5) New starting compound: D-Ribulose 5-phosphate => L-3,4-Dihydroxybutan-2-one 4-phosphate. D-Ribulose 5-phosphate <=> L-3,4-Dihydroxybutan-2-one 4-phosphate + Formate (R07281, EC 4.1.99.12). Catalysed by 3,4-dihydroxy 2-butanone 4-phosphate synthase / GTP cyclohydrolase II: DVS28_a1808.
6) 5-Amino-6-(1-D-ribitylamino)uracil + L-3,4-Dihydroxybutan-2-one 4-phosphate => 6,7-Dimethyl-8-(D-ribityl)lumazine. 5-Amino-6-(1-D-ribitylamino)uracil + L-3,4-Dihydroxybutan-2-one 4-phosphate <=> 6,7-Dimethyl-8-(D-ribityl)lumazine + 2 H2O + Orthophosphate (R04457, EC 2.5.1.78). Catalysed by 6,7-dimethyl-8-ribityllumazine synthase: DVS28_a1809.
7) 6,7-Dimethyl-8-(D-ribityl)lumazine => Riboflavin. 2 6,7-Dimethyl-8-(D-ribityl)lumazine <=> Riboflavin + 5-Amino-6-(1-D-ribitylamino)uracil (R00066, EC 2.5.1.9). Catalysed by riboflavin synthase: DVS28_a1807.
8) Riboflavin => FMN. ATP + Riboflavin <=> ADP + FMN (R00549, EC 2.7.1.26). Catalysed by riboflavin kinase / FMN adenylyltransferase: DVS28_a3379.
9) FMN => FAD. ATP + FMN <=> Diphosphate + FAD (R00161, EC 2.7.7.2). Catalysed by riboflavin kinase / FMN adenylyltransferase: DVS28_a3379.

De novo pyrimidine biosynthesis, glutamine (+ PRPP) => UMP (module M00051, partly present)
1) L-Glutamine => Carbamoyl phosphate. 2 ATP + L-Glutamine + HCO3- + H2O <=> 2 ADP + Orthophosphate + L-Glutamate + Carbamoyl phosphate (R00575, EC 6.3.5.5). Catalysed by carbamoyl-phosphate synthase large subunit: DVS28_a1785; carbamoyl-phosphate synthase small subunit: DVS28_a1784.
2) Carbamoyl phosphate => N-Carbamoyl-L-aspartate. Carbamoyl phosphate + L-Aspartate <=> Orthophosphate + N-Carbamoyl-L-aspartate (R01397, EC 2.1.3.2). Catalysed by aspartate carbamoyltransferase catalytic subunit: DVS28_a1782.
3) N-Carbamoyl-L-aspartate => (S)-Dihydroorotate. (S)-Dihydroorotate + H2O <=> N-Carbamoyl-L-aspartate (R01993, EC 3.5.2.3). Catalysed by dihydroorotase: DVS28_a1395, DVS28_a1783.
4) (S)-Dihydroorotate => Orotate. (S)-Dihydroorotate + Fumarate <=> Orotate + Succinate (R01867, EC 1.3.98.1). Catalysed by dihydroorotate dehydrogenase (fumarate): DVS28_a1305. Alternatively: (S)-Dihydroorotate + Quinone <=> Orotate + Hydroquinone (R01868, EC 1.3.5.2). Catalysed by dihydroorotate dehydrogenase: DVS28_a2624. Alternatively: (S)-Dihydroorotate + NAD+ <=> Orotate + H+ + NADH (R01869, EC 1.3.1.14). Catalysed by dihydroorotate dehydrogenase (NAD+) catalytic subunit: DVS28_a1789.
5) Orotate + 5-Phospho-alpha-D-ribose 1-diphosphate => Orotidine 5'-phosphate. Orotidine 5'-phosphate + Diphosphate <=> Orotate + 5-Phospho-alpha-D-ribose 1-diphosphate (R01870, EC 2.4.2.10). Catalysed by orotate phosphoribosyltransferase: DVS28_a1795.
6) Orotidine 5'-phosphate => UMP. Orotidine 5'-phosphate <=> UMP + CO2 (R00965, EC 4.1.1.23). Catalysed by orotidine-5'-phosphate decarboxylase: DVS28_a1793.

Menaquinone biosynthesis, chorismate (+ polyprenyl-PP) => menaquinol (module M00116, partly present)
1) Chorismate <=> Isochorismate (R01717, EC 5.4.4.2). Catalysed by menaquinone-specific isochorismate synthase: DVS28_a4596.
2) Isochorismate => 2-Succinyl-5-enolpyruvyl-6-hydroxy-3-cyclohexene-1-carboxylate. Isochorismate + 2-Oxoglutarate <=> 2-Succinyl-5-enolpyruvyl-6-hydroxy-3-cyclohexene-1-carboxylate + CO2 (R08165, EC 2.2.1.9). Catalysed by 2-succinyl-5-enolpyruvyl-6-hydroxy-3-cyclohexene-1-carboxylate synthase: DVS28_a4598.
3) 2-Succinyl-5-enolpyruvyl-6-hydroxy-3-cyclohexene-1-carboxylate => (1R,6R)-6-Hydroxy-2-succinylcyclohexa-2,4-diene-1-carboxylate. Reaction R08166. No gene is listed for this step.
4) (1R,6R)-6-Hydroxy-2-succinylcyclohexa-2,4-diene-1-carboxylate => 2-Succinylbenzoate. 2-Succinylbenzoate + H2O <=> (1R,6R)-6-Hydroxy-2-succinylcyclohexa-2,4-diene-1-carboxylate (R04031, EC 4.2.1.113). Catalysed by o-succinylbenzoate synthase: DVS28_a1524, DVS28_a4599.
5) 2-Succinylbenzoate => 2-Succinylbenzoyl-CoA. ATP + 2-Succinylbenzoate + CoA <=> AMP + Diphosphate + 2-Succinylbenzoyl-CoA (R04030, EC 6.2.1.26). Catalysed by o-succinylbenzoate---CoA ligase: DVS28_a4602.
6) 2-Succinylbenzoyl-CoA => 1,4-Dihydroxy-2-naphthoyl-CoA. 2-Succinylbenzoyl-CoA <=> 1,4-Dihydroxy-2-naphthoyl-CoA + H2O (R07263, EC 4.1.3.36). Catalysed by naphthoate synthase: DVS28_a1748.
7) 1,4-Dihydroxy-2-naphthoyl-CoA => 1,4-Dihydroxy-2-naphthoate. 1,4-Dihydroxy-2-naphthoyl-CoA + H2O <=> 1,4-Dihydroxy-2-naphthoate + CoA (R07262, EC 3.1.2.28). Catalysed by 1,4-dihydroxy-2-naphthoyl-CoA hydrolase: DVS28_a4389.
8) 1,4-Dihydroxy-2-naphthoate + all-trans-Polyprenyl diphosphate => Demethylmenaquinol. all-trans-Polyprenyl diphosphate + 1,4-Dihydroxy-2-naphthoate <=> Demethylmenaquinol + Diphosphate + CO2 (R10757, EC 2.5.1.74). Catalysed by 1,4-dihydroxy-2-naphthoate polyprenyltransferase: DVS28_a4600.
9) Demethylmenaquinol => Menaquinol. Demethylmenaquinol + S-Adenosyl-L-methionine <=> Menaquinol + S-Adenosyl-L-homocysteine (R09736, EC 2.1.1.163). Catalysed by demethylmenaquinone methyltransferase / 2-methoxy-6-polyprenyl-1,4-benzoquinol methylase: DVS28_a4592.

Siroheme biosynthesis, glutamyl-tRNA => siroheme (module M00846, partly present)
1) L-Glutamyl-tRNA(Glu) => (S)-4-Amino-5-oxopentanoate. L-Glutamyl-tRNA(Glu) + NADPH + H+ <=> (S)-4-Amino-5-oxopentanoate + tRNA(Glu) + NADP+ (R04109, EC 1.2.1.70). Catalysed by glutamyl-tRNA reductase: DVS28_a4638.
2) (S)-4-Amino-5-oxopentanoate => 5-Aminolevulinate. 5-Aminolevulinate <=> (S)-4-Amino-5-oxopentanoate (R02272, EC 5.4.3.8). Catalysed by glutamate-1-semialdehyde 2,1-aminomutase: DVS28_a0777, DVS28_a4629.
3) 5-Aminolevulinate => Porphobilinogen. 2 5-Aminolevulinate <=> Porphobilinogen + 2 H2O (R00036, EC 4.2.1.24). Catalysed by porphobilinogen synthase: DVS28_a2366.
4) Porphobilinogen => Hydroxymethylbilane. 4 Porphobilinogen + H2O <=> Hydroxymethylbilane + 4 Ammonia (R00084, EC 2.5.1.61). Catalysed by hydroxymethylbilane synthase: DVS28_a4637.
5) Hydroxymethylbilane => Uroporphyrinogen III. Hydroxymethylbilane <=> Uroporphyrinogen III + H2O (R03165, EC 4.2.1.75). Catalysed by uroporphyrinogen-III synthase: DVS28_a3130; uroporphyrinogen III methyltransferase / synthase: DVS28_a4636.
6) Uroporphyrinogen III => Precorrin 2. 2 S-Adenosyl-L-methionine + Uroporphyrinogen III <=> 2 S-Adenosyl-L-homocysteine + Precorrin 2 (R03194, EC 2.1.1.107). Catalysed by uroporphyrinogen III methyltransferase / synthase: DVS28_a4636.
7) Precorrin 2 => Sirohydrochlorin. Precorrin 2 + NAD+ <=> Sirohydrochlorin + NADH + H+ (R03947, EC 1.3.1.76). Catalysed by precorrin-2 dehydrogenase: DVS28_a4756.
8) Sirohydrochlorin => Siroheme. Reaction R02864. No gene is listed for this step.

Cobalamin biosynthesis, cobyrinate a,c-diamide => cobalamin (module M00122, partly present)
1) Cob(II)yrinate a,c diamide => Adenosyl cobyrinate a,c diamide. 2 ATP + 2 Cob(II)yrinate a,c diamide + [Reduced NADPH---hemoprotein reductase] <=> 2 Triphosphate + 2 Adenosyl cobyrinate a,c diamide + [Oxidized NADPH---hemoprotein reductase] (R12184, EC 2.5.1.17). Catalysed by cob(I)alamin adenosyltransferase: DVS28_a2229; cob(I)alamin adenosyltransferase: DVS28_a4494.
2) Adenosyl cobyrinate a,c diamide => Adenosyl cobyrinate hexaamide. Adenosyl cobyrinate a,c diamide + 4 L-Glutamine + 4 ATP + 4 H2O <=> Adenosyl cobyrinate hexaamide + 4 L-Glutamate + 4 Orthophosphate + 4 ADP (R05225, EC 6.3.5.10). Catalysed by adenosylcobyric acid synthase: DVS28_a2365.
3) Adenosyl cobyrinate hexaamide => Adenosyl cobinamide. ATP + Adenosyl cobyrinate hexaamide + (R)-1-Aminopropan-2-ol <=> ADP + Orthophosphate + Adenosyl cobinamide (R07302, EC 6.3.1.10). Catalysed by adenosylcobinamide-phosphate synthase: DVS28_a2591.
4) Adenosyl cobinamide => Adenosyl cobinamide phosphate. Reaction R05221 or R06558. No gene is listed for this step.
Alternative to steps 3-4: Adenosyl cobyrinate hexaamide => Adenosyl cobinamide phosphate. Adenosyl cobyrinate hexaamide + D-1-Aminopropan-2-ol O-phosphate + ATP <=> Adenosyl cobinamide phosphate + ADP + Orthophosphate (R06529, EC 6.3.1.10). Catalysed by adenosylcobinamide-phosphate synthase: DVS28_a2591.
5) Adenosyl cobinamide phosphate => Adenosine-GDP-cobinamide. Reaction R05222. No gene is listed for this step.
6) New starting compound: Dimethylbenzimidazole => N1-(5-Phospho-alpha-D-ribosyl)-5,6-dimethylbenzimidazole. Nicotinate D-ribonucleotide + Dimethylbenzimidazole <=> Nicotinate + N1-(5-Phospho-alpha-D-ribosyl)-5,6-dimethylbenzimidazole + H+ (R04148, EC 2.4.2.21). Catalysed by nicotinate-nucleotide--dimethylbenzimidazole phosphoribosyltransferase: DVS28_a2601.
7) N1-(5-Phospho-alpha-D-ribosyl)-5,6-dimethylbenzimidazole => alpha-Ribazole. Reaction R04594. No gene is listed for this step.
8) Adenosine-GDP-cobinamide + alpha-Ribazole => Cobamide coenzyme. Cobamide coenzyme + GMP <=> Adenosine-GDP-cobinamide + alpha-Ribazole (R05223, EC 2.7.8.26). Catalysed by adenosylcobinamide-GDP ribazoletransferase: DVS28_a3158, DVS28_a3159.

NAD biosynthesis, tryptophan => quinolinate => NAD (module M00912, partly present)
1) L-Tryptophan => L-Formylkynurenine. L-Tryptophan + Oxygen <=> L-Formylkynurenine (R00678, EC 1.13.11.11, 1.13.11.52). Catalysed by tryptophan 2,3-dioxygenase: DVS28_a1422; indoleamine 2,3-dioxygenase: DVS28_a0378.
2) L-Formylkynurenine => L-Kynurenine. Reaction R01959. No gene is listed for this step.
3) L-Kynurenine => 3-Hydroxy-L-kynurenine. Reaction R01960. No gene is listed for this step.
4) 3-Hydroxy-L-kynurenine => 3-Hydroxyanthranilate. 3-Hydroxy-L-kynurenine + H2O <=> 3-Hydroxyanthranilate + L-Alanine (R02668, EC 3.7.1.3). Catalysed by kynureninase: DVS28_a3869.
5) 3-Hydroxyanthranilate => 2-Amino-3-carboxymuconate semialdehyde. Reaction R02665. No gene is listed for this step.
6) 2-Amino-3-carboxymuconate semialdehyde => Quinolinate. Quinolinate + H2O <=> 2-Amino-3-carboxymuconate semialdehyde (R04293). Non-enzymatic.
7) Quinolinate => Nicotinate D-ribonucleotide. Reaction R03348 (DVS28_a4100), as in step 3 of module M00115.
8) Nicotinate D-ribonucleotide => Deamino-NAD+. Reaction R03005 (DVS28_a1590), as in step 4 of module M00115.
9) Deamino-NAD+ => NAD+. Reaction R00257 (DVS28_a4134, DVS28_b0373), as in step 5 of module M00115.

Thiamine biosynthesis, prokaryotes, AIR (+ DXP/glycine) => TMP/TPP (module M00895, partly present)
1) Sulfur-carrier protein => Adenylyl-[sulfur-carrier protein]. Reaction R07459. No gene is listed for this step.
2) Adenylyl-[sulfur-carrier protein] => Thiocarboxy-[sulfur-carrier protein]. Reaction R07461. No gene is listed for this step.
3) New starting compound: Glycine => Iminoglycine. Glycine + Oxygen <=> Iminoglycine + Hydrogen peroxide (R07463, EC 1.4.3.19). Catalysed by glycine oxidase: DVS28_a2788.
4) 1-Deoxy-D-xylulose 5-phosphate + Iminoglycine + Thiocarboxy-[sulfur-carrier protein] => 2-[(2R,5Z)-2-Carboxy-4-methylthiazol-5(2H)-ylidene]ethyl phosphate. 1-Deoxy-D-xylulose 5-phosphate + Iminoglycine + Thiocarboxy-[sulfur-carrier protein] <=> 2-[(2R,5Z)-2-Carboxy-4-methylthiazol-5(2H)-ylidene]ethyl phosphate + Sulfur-carrier protein + 2 H2O (R10247, EC 2.8.1.10). Catalysed by thiazole synthase: DVS28_a2786.
5) 2-[(2R,5Z)-2-Carboxy-4-methylthiazol-5(2H)-ylidene]ethyl phosphate => 2-(2-Carboxy-4-methylthiazol-5-yl)ethyl phosphate. Reaction R09977. No gene is listed for this step.
6) New starting compound: Aminoimidazole ribotide => 4-Amino-2-methyl-5-(phosphooxymethyl)pyrimidine. Reaction R03472. No gene is listed for this step.
7) 4-Amino-2-methyl-5-(phosphooxymethyl)pyrimidine => 4-Amino-5-hydroxymethyl-2-methylpyrimidine diphosphate. ATP + 4-Amino-2-methyl-5-(phosphooxymethyl)pyrimidine <=> ADP + 4-Amino-5-hydroxymethyl-2-methylpyrimidine diphosphate (R04509, EC 2.7.4.7). Catalysed by hydroxymethylpyrimidine/phosphomethylpyrimidine kinase: DVS28_a3462.
8) 4-Amino-5-hydroxymethyl-2-methylpyrimidine diphosphate + 2-(2-Carboxy-4-methylthiazol-5-yl)ethyl phosphate => Thiamin monophosphate. 4-Amino-5-hydroxymethyl-2-methylpyrimidine diphosphate + 2-(2-Carboxy-4-methylthiazol-5-yl)ethyl phosphate <=> Thiamin monophosphate + Diphosphate + CO2 (R10712, EC 2.5.1.3). Catalysed by thiamine-phosphate pyrophosphorylase: DVS28_a2784.
9) Thiamin monophosphate => Thiamin diphosphate. ATP + Thiamin monophosphate <=> ADP + Thiamin diphosphate (R00617, EC 2.7.4.16). Catalysed by thiamine-monophosphate kinase: DVS28_a3466.

F420 biosynthesis, archaea (module M00378, partly present)
1) 5-Amino-6-(1-D-ribitylamino)uracil => 5-Amino-5-(4-hydroxybenzyl)-6-(D-ribitylimino)-5,6-dihydrouracil. Reaction R12161. No gene is listed for this step.
2) 5-Amino-5-(4-hydroxybenzyl)-6-(D-ribitylimino)-5,6-dihydrouracil => 7,8-Didemethyl-8-hydroxy-5-deazariboflavin. Reaction R12162. No gene is listed for this step.
3) New starting compound: (2S)-2-Phospholactate => (2S)-Lactyl-2-diphospho-5'-guanosine. (2S)-2-Phospholactate + GTP <=> (2S)-Lactyl-2-diphospho-5'-guanosine + Diphosphate (R09397, EC 2.7.7.68). Catalysed by 2-phospho-L-lactate/phosphoenolpyruvate guanylyltransferase: DVS28_a3473.
4) (2S)-Lactyl-2-diphospho-5'-guanosine + 7,8-Didemethyl-8-hydroxy-5-deazariboflavin => Coenzyme F420-0. 7,8-Didemethyl-8-hydroxy-5-deazariboflavin + (2S)-Lactyl-2-diphospho-5'-guanosine <=> Coenzyme F420-0 + GMP (R09398, EC 2.7.8.28). Catalysed by LPPG:FO 2-phospho-L-lactate transferase: DVS28_a4425.
5) Coenzyme F420-0 => Coenzyme F420-1. Coenzyme F420-0 + GTP + L-Glutamate <=> Coenzyme F420-1 + GDP + Orthophosphate (R09399, EC 6.3.2.31). Catalysed by coenzyme F420-0:L-glutamate ligase / coenzyme F420-1:gamma-L-glutamate ligase: DVS28_a4423.
6) Coenzyme F420-1 => Coenzyme F420. Coenzyme F420-1 + GTP + L-Glutamate <=> Coenzyme F420 + GDP + Orthophosphate (R09400, EC 6.3.2.34). Catalysed by coenzyme F420-0:L-glutamate ligase / coenzyme F420-1:gamma-L-glutamate ligase: DVS28_a4423.

Molybdenum cofactor biosynthesis, GTP => molybdenum cofactor (module M00880, partly present)
1) GTP => (8S)-3',8-Cyclo-7,8-dihydroguanosine 5'-triphosphate. GTP + S-Adenosyl-L-methionine + Reduced acceptor <=> (8S)-3',8-Cyclo-7,8-dihydroguanosine 5'-triphosphate + 5'-Deoxyadenosine + L-Methionine + Acceptor (R09394, EC 4.1.99.22). Catalysed by GTP 3',8-cyclase: DVS28_a2385.
2) (8S)-3',8-Cyclo-7,8-dihydroguanosine 5'-triphosphate => Precursor Z. (8S)-3',8-Cyclo-7,8-dihydroguanosine 5'-triphosphate + H2O <=> Precursor Z + Diphosphate (R11372, EC 4.6.1.17). Catalysed by cyclic pyranopterin monophosphate synthase: DVS28_a3988.
3) Precursor Z => Molybdopterin. Precursor Z + 2 Thiocarboxy-[sulfur-carrier protein] <=> Molybdopterin + 2 Sulfur-carrier protein (R09395, EC 2.8.1.12). Catalysed by molybdopterin synthase catalytic subunit: DVS28_a1289.
4) Molybdopterin => Adenylated molybdopterin. Reaction R09726. No gene is listed for this step.
5) Adenylated molybdopterin => Molybdoenzyme molybdenum cofactor. Adenylated molybdopterin + Molybdate <=> Molybdoenzyme molybdenum cofactor + AMP + H2O (R09735, EC 2.10.1.1). Catalysed by molybdopterin molybdotransferase: DVS28_a3989.

C1-unit interconversion, prokaryotes (module M00140, partly present)
1) Tetrahydrofolate => 5,10-Methylenetetrahydrofolate. 5,10-Methylenetetrahydrofolate + Glycine + H2O <=> Tetrahydrofolate + L-Serine (R00945, EC 2.1.2.1). Catalysed by glycine hydroxymethyltransferase: DVS28_a0624, DVS28_a3767.
2) 5,10-Methylenetetrahydrofolate <=> 5,10-Methenyltetrahydrofolate. 5,10-Methylenetetrahydrofolate + NADP+ <=> 5,10-Methenyltetrahydrofolate + NADPH (R01220, EC 1.5.1.5). Catalysed by methylenetetrahydrofolate dehydrogenase (NADP+) / methenyltetrahydrofolate cyclohydrolase: DVS28_a0841.
3) 5,10-Methenyltetrahydrofolate <=> 10-Formyltetrahydrofolate. 5,10-Methenyltetrahydrofolate + H2O <=> 10-Formyltetrahydrofolate + H+ (R01655, EC 3.5.4.9). Catalysed by methylenetetrahydrofolate dehydrogenase (NADP+) / methenyltetrahydrofolate cyclohydrolase: DVS28_a0841.
4) 10-Formyltetrahydrofolate => Tetrahydrofolate. Reaction R00943. No gene is listed for this step.

Further reactions
Sirohydrochlorin => Cobalt-sirohydrochlorin. Sirohydrochlorin + Cobalt ion <=> Cobalt-sirohydrochlorin + 2 H+ (R05807, EC 4.99.1.3). Catalysed by sirohydrochlorin cobaltochelatase: DVS28_a3613.
Cobyrinate => Cob(II)yrinate a,c diamide. Cobyrinate + 2 L-Glutamine + 2 ATP + 2 H2O <=> Cob(II)yrinate a,c diamide + 2 L-Glutamate + 2 ADP + 2 Orthophosphate (R05815, EC 6.3.5.11). Catalysed by cobyrinic acid a,c-diamide synthase: DVS28_a4495.
Hydrogenobyrinate => Hydrogenobyrinate a,c diamide. Hydrogenobyrinate + 2 L-Glutamine + 2 ATP + 2 H2O <=> Hydrogenobyrinate a,c diamide + 2 Orthophosphate + 2 L-Glutamate + 2 ADP (R05224, EC 6.3.5.9). Catalysed by cobyrinic acid a,c-diamide synthase: DVS28_a4495.
L-Glutamate => L-Glutamyl-tRNA(Glu). tRNA(Glu) + L-Glutamate + ATP <=> L-Glutamyl-tRNA(Glu) + Diphosphate + AMP (R05578, EC 6.1.1.17). Catalysed by glutamyl-tRNA synthetase: DVS28_a3482.
Malonyl-[acp] methyl ester => 3-Ketoglutaryl-[acp] methyl ester. Malonyl-[acp] methyl ester + Malonyl-[acyl-carrier protein] <=> 3-Ketoglutaryl-[acp] methyl ester + CO2 + Acyl-carrier protein (R10115, EC 2.3.1.179). Catalysed by 3-oxoacyl-[acyl-carrier-protein] synthase II: DVS28_a2971.
3-Ketoglutaryl-[acp] methyl ester => 3-Hydroxyglutaryl-[acp] methyl ester. 3-Ketoglutaryl-[acp] methyl ester + NADPH + H+ <=> 3-Hydroxyglutaryl-[acp] methyl ester + NADP+ (R10116, EC 1.1.1.100). Catalysed by 3-oxoacyl-[acyl-carrier protein] reductase: DVS28_a0634, DVS28_a1374, DVS28_a2000, DVS28_a2015, DVS28_a2967, DVS28_a3803, DVS28_a4905.
Glutaryl-[acp] methyl ester => 3-Ketopimeloyl-[acp] methyl ester. Glutaryl-[acp] methyl ester + Malonyl-[acyl-carrier protein] <=> 3-Ketopimeloyl-[acp] methyl ester + CO2 + Acyl-carrier protein (R10119, EC 2.3.1.179). Catalysed by 3-oxoacyl-[acyl-carrier-protein] synthase II: DVS28_a2971.
3-Ketopimeloyl-[acp] methyl ester => 3-Hydroxypimeloyl-[acp] methyl ester. 3-Ketopimeloyl-[acp] methyl ester + NADPH + H+ <=> 3-Hydroxypimeloyl-[acp] methyl ester + NADP+ (R10120, EC 1.1.1.100). Catalysed by 3-oxoacyl-[acyl-carrier protein] reductase: DVS28_a0634, DVS28_a1374, DVS28_a2000, DVS28_a2015, DVS28_a2967, DVS28_a3803, DVS28_a4905.
Chorismate <=> 4-Hydroxybenzoate. 4-Hydroxybenzoate + Pyruvate <=> Chorismate (R01302, EC 4.1.3.40). Catalysed by chorismate lyase: DVS28_b0435.
2-Methoxy-6-all-trans-polyprenyl-1,4-benzoquinol => 5-Methoxy-2-methyl-3-(all-trans-polyprenyl)benzene-1,4-diol. S-Adenosyl-L-methionine + 2-Methoxy-6-all-trans-polyprenyl-1,4-benzoquinol <=> S-Adenosyl-L-homocysteine + 5-Methoxy-2-methyl-3-(all-trans-polyprenyl)benzene-1,4-diol (R09737, EC 2.1.1.201). Catalysed by demethylmenaquinone methyltransferase / 2-methoxy-6-polyprenyl-1,4-benzoquinol methylase: DVS28_a4592.
Fe-coproporphyrin III => Heme. Fe-coproporphyrin III + 2 Hydrogen peroxide <=> Heme + 2 CO2 + 4 H2O (R11522, EC 1.3.98.5). Catalysed by hydrogen peroxide-dependent heme synthase: DVS28_a2822.
D-Mannose 1-phosphate => GDP-mannose. GTP + D-Mannose 1-phosphate <=> Diphosphate + GDP-mannose (R00885, EC 2.7.7.13). Catalysed by mannose-1-phosphate guanylyltransferase: DVS28_a0962.
7,8-Dihydroneopterin => 6-(Hydroxymethyl)-7,8-dihydropterin. 7,8-Dihydroneopterin <=> Glycolaldehyde + 6-(Hydroxymethyl)-7,8-dihydropterin (R03504, EC 4.1.2.25). Catalysed by 7,8-dihydroneopterin aldolase/epimerase/oxygenase: DVS28_a4106.
6-(Hydroxymethyl)-7,8-dihydropterin => Dihydropteroate. 6-(Hydroxymethyl)-7,8-dihydropterin + 4-Aminobenzoate <=> Dihydropteroate + H2O (R03066, EC 2.5.1.15). Catalysed by dihydropteroate synthase: DVS28_a4109, DVS28_a4678.
6-Hydroxymethyl-7,8-dihydropterin diphosphate => Dihydropteroate. 6-Hydroxymethyl-7,8-dihydropterin diphosphate + 4-Aminobenzoate <=> Diphosphate + Dihydropteroate (R03067, EC 2.5.1.15). Catalysed by dihydropteroate synthase: DVS28_a4109, DVS28_a4678.
Dihydropteroate => Dihydrofolate. ATP + Dihydropteroate + L-Glutamate <=> ADP + Orthophosphate + Dihydrofolate (R02237, EC 6.3.2.12, 6.3.2.17). Catalysed by dihydrofolate synthase / folylpolyglutamate synthase: DVS28_a1504.
D-Glucose 1-phosphate => UDP-glucose. UTP + D-Glucose 1-phosphate <=> Diphosphate + UDP-glucose (R00289, EC 2.7.7.9). Catalysed by UTP--glucose-1-phosphate uridylyltransferase: DVS28_a3990.
UDP-glucose => UDP-glucuronate. UDP-glucose + H2O + 2 NAD+ <=> UDP-glucuronate + 2 NADH + 2 H+ (R00286, EC 1.1.1.22). Catalysed by UDPglucose 6-dehydrogenase: DVS28_a0757.
2-Oxo-3-hydroxy-4-phosphobutanoate <=> O-Phospho-4-hydroxy-L-threonine. O-Phospho-4-hydroxy-L-threonine + 2-Oxoglutarate <=> 2-Oxo-3-hydroxy-4-phosphobutanoate + L-Glutamate (R05085, EC 2.6.1.52). Catalysed by phosphoserine aminotransferase: DVS28_a2965.
Pyridoxine phosphate => Pyridoxal phosphate. Pyridoxine phosphate + Oxygen <=> Hydrogen peroxide + Pyridoxal phosphate (R00278, EC 1.4.3.5). Catalysed by pyridoxamine 5'-phosphate oxidase: DVS28_a3814.
7,8-Diaminononanoate => Dethiobiotin. ATP + 7,8-Diaminononanoate + CO2 <=> ADP + Orthophosphate + Dethiobiotin (R03182, EC 6.3.3.3). Catalysed by dethiobiotin synthetase: DVS28_a0892.
6-Amino-6-deoxyfutalosine => Futalosine. 6-Amino-6-deoxyfutalosine + H2O <=> Futalosine + Ammonia (R10695, EC 3.5.4.40). Catalysed by aminodeoxyfutalosine deaminase: DVS28_a4285; aminodeoxyfutalosine deaminase: DVS28_a4593.
(2R)-O-Phospho-3-sulfolactate => (2R)-3-Sulfolactate. (2R)-O-Phospho-3-sulfolactate + H2O <=> (2R)-3-Sulfolactate + Orthophosphate (R05789, EC 3.1.3.71). Catalysed by 2-phosphosulfolactate phosphatase: DVS28_a1293.
3-Aminopropanal => beta-Alanine. 3-Aminopropanal + NAD+ + H2O <=> beta-Alanine + NADH + H+ (R00904, EC 1.2.1.3). Catalysed by aldehyde dehydrogenase (NAD+): DVS28_a3088, DVS28_a4699.
8-Amino-7-(carboxyamino)nonanoate => Dethiobiotin. 8-Amino-7-(carboxyamino)nonanoate + ATP <=> Dethiobiotin + ADP + Orthophosphate (R12934, EC 6.3.3.3). Catalysed by dethiobiotin synthetase: DVS28_a0892.
L-Glutamate => gamma-L-Glutamyl-L-cysteine. ATP + L-Glutamate + L-Cysteine <=> ADP + Orthophosphate + gamma-L-Glutamyl-L-cysteine (R00894, EC 6.3.2.2). Catalysed by glutamate---cysteine ligase: DVS28_a3887, DVS28_a3890.
D-Ribose 5-phosphate + D-Glyceraldehyde 3-phosphate + L-Glutamine => Pyridoxal phosphate. D-Ribose 5-phosphate + D-Glyceraldehyde 3-phosphate + L-Glutamine <=> Pyridoxal phosphate + L-Glutamate + 3 H2O + Orthophosphate (R10089, EC 4.3.3.6). Catalysed by pyridoxal 5'-phosphate synthase pdxS subunit: DVS28_a1680; pyridoxal 5'-phosphate synthase pdxT subunit: DVS28_a1689.
7,8-Dihydroneopterin 3'-triphosphate => 7,8-Dihydroneopterin. 7,8-Dihydroneopterin 3'-triphosphate + 3 H2O <=> 7,8-Dihydroneopterin + 3 Orthophosphate (R04620, EC 3.1.3.1). Catalysed by alkaline phosphatase D: DVS28_a0911, DVS28_a5010, DVS28_a5012, DVS28_a5013.
Chorismate => 4-Amino-4-deoxychorismate. Chorismate + L-Glutamine <=> 4-Amino-4-deoxychorismate + L-Glutamate (R01716, EC 2.6.1.85). Catalysed by para-aminobenzoate synthetase component I: DVS28_a2227.
Phytyl diphosphate + Homogentisate => 2-Methyl-6-phytylquinol. Phytyl diphosphate + Homogentisate <=> 2-Methyl-6-phytylquinol + Diphosphate + CO2 (R07500, EC 2.5.1.115). Catalysed by homogentisate phytyltransferase / homogentisate geranylgeranyltransferase: DVS28_a0161.
Phylloquinone => Phylloquinol. Phylloquinone + NADH + H+ <=> Phylloquinol + NAD+ (R03816, EC 1.6.5.2). Catalysed by NAD(P)H dehydrogenase (quinone): DVS28_a0204, DVS28_a3776; NAD(P)H dehydrogenase (quinone): DVS28_a1439, DVS28_a3718.
Heme => Heme O. Heme + H2O + trans,trans-Farnesyl diphosphate <=> Heme O + Diphosphate (R07411, EC 2.5.1.141). Catalysed by heme o synthase: DVS28_a2974.
Heme O => Heme A. Heme O + H2O + 2 Acceptor <=> Heme A + 2 Reduced acceptor (R07412, EC 1.17.99.9). Catalysed by heme a synthase: DVS28_a2975.
GTP => 7,8-Dihydroneopterin 3'-triphosphate. GTP + H2O <=> 7,8-Dihydroneopterin 3'-triphosphate + Formate (R00424, EC 3.5.4.16). Catalysed by GTP cyclohydrolase IA: DVS28_a0128, DVS28_a4111; GTP cyclohydrolase IB: DVS28_a0347.
4-Methyl-5-(2-phosphooxyethyl)thiazole + 4-Amino-5-hydroxymethyl-2-methylpyrimidine diphosphate => Thiamin monophosphate. 4-Amino-5-hydroxymethyl-2-methylpyrimidine diphosphate + 4-Methyl-5-(2-phosphooxyethyl)thiazole <=> Diphosphate + Thiamin monophosphate (R03223, EC 2.5.1.3). Catalysed by thiamine-phosphate pyrophosphorylase: DVS28_a2784.
Menaquinone => Menaquinol. Menaquinone + H+ + NADH <=> Menaquinol + NAD+ (R02964, EC 1.6.5.2). Catalysed by NAD(P)H dehydrogenase (quinone): DVS28_a0204, DVS28_a3776; NAD(P)H dehydrogenase (quinone): DVS28_a1439, DVS28_a3718.
NAD+ => NADP+. ATP + NAD+ <=> ADP + NADP+ (R00104, EC 2.7.1.23). Catalysed by NAD+ kinase: DVS28_a0516.
Tetrahydrofolate <=> THF-L-glutamate. ATP + Tetrahydrofolate + L-Glutamate <=> ADP + Orthophosphate + THF-L-glutamate (R00942, EC 6.3.2.17). Catalysed by dihydrofolate synthase / folylpolyglutamate synthase: DVS28_a1504.
Thiamine => 5-(2-Hydroxyethyl)-4-methylthiazole + 4-Amino-5-hydroxymethyl-2-methylpyrimidine. Thiamine + H2O <=> 4-Amino-5-hydroxymethyl-2-methylpyrimidine + 5-(2-Hydroxyethyl)-4-methylthiazole + H+ (R02133, EC 3.5.99.2). Catalysed by thiaminase (transcriptional activator TenA): DVS28_a1599.
4-Amino-5-hydroxymethyl-2-methylpyrimidine => 4-Amino-2-methyl-5-(phosphooxymethyl)pyrimidine. ATP + 4-Amino-5-hydroxymethyl-2-methylpyrimidine <=> ADP + 4-Amino-2-methyl-5-(phosphooxymethyl)pyrimidine (R03471, EC 2.7.1.49). Catalysed by hydroxymethylpyrimidine/phosphomethylpyrimidine kinase: DVS28_a3462.
Enzyme N6-(dihydrolipoyl)lysine <=> Enzyme N6-(lipoyl)lysine. Enzyme N6-(dihydrolipoyl)lysine + NAD+ <=> Enzyme N6-(lipoyl)lysine + NADH + H+ (R07618, EC 1.8.1.4). Catalysed by dihydrolipoyl dehydrogenase: DVS28_a2273, DVS28_a3600.
L-Methionine => S-Adenosyl-L-methionine. Orthophosphate + Diphosphate + S-Adenosyl-L-methionine <=> ATP + L-Methionine + H2O (R00177, EC 2.5.1.6). Catalysed by S-adenosylmethionine synthetase: DVS28_a1800.
Nicotinamide => Nicotinate. Nicotinamide + H2O <=> Nicotinate + Ammonia (R01268, EC 3.5.1.19). Catalysed by nicotinamidase/pyrazinamidase: DVS28_a2794, DVS28_b0376.
Nicotinate => Nicotinate D-ribonucleotide. Nicotinate D-ribonucleotide + Diphosphate + ADP + Orthophosphate <=> Nicotinate + 5-Phospho-alpha-D-ribose 1-diphosphate + ATP + H2O + H+ (R01724, EC 6.3.4.21). Catalysed by nicotinate phosphoribosyltransferase: DVS28_a2795, DVS28_b0378.
Cob(I)alamin => Cobamide coenzyme. ATP + Cob(I)alamin <=> Triphosphate + Cobamide coenzyme (R01492, EC 2.5.1.17). Catalysed by cob(I)alamin adenosyltransferase: DVS28_a2229; cob(I)alamin adenosyltransferase: DVS28_a4494.
Retinol <=> Retinal. Retinol + NAD+ <=> Retinal + NADH + H+ (R02124, EC 1.1.1.105). Catalysed by all-trans-retinol dehydrogenase (NAD+): DVS28_a0436.
3-(4-Hydroxyphenyl)pyruvate => Homogentisate. 3-(4-Hydroxyphenyl)pyruvate + Oxygen <=> Homogentisate + CO2 (R02521, EC 1.13.11.27). Catalysed by 4-hydroxyphenylpyruvate dioxygenase: DVS28_a3811.
L-Cysteine => [Enzyme]-S-sulfanylcysteine. [Enzyme]-cysteine + L-Cysteine <=> [Enzyme]-S-sulfanylcysteine + L-Alanine (R07460, EC 2.8.1.7). Catalysed by cysteine desulfurase: DVS28_a2284, DVS28_a3668.
Reduced FMN => Dimethylbenzimidazole. Reduced FMN + Oxygen <=> Dimethylbenzimidazole + D-Erythrose 4-phosphate + H2O (R09083, EC 1.13.11.79). Catalysed by 5,6-dimethylbenzimidazole synthase: DVS28_a2983.
Octanoic acid => [Lipoyl-carrier protein E2]-N6-octanoyl-L-lysine. ATP + Octanoic acid + Lipoyl-carrier protein E2 <=> [Lipoyl-carrier protein E2]-N6-octanoyl-L-lysine + AMP + Diphosphate (R12429, EC 6.3.1.20). Catalysed by lipoate---protein ligase: DVS28_a2162.
THF-polyglutamate <=> THF-polyglutamate. ATP + THF-polyglutamate(n) + L-Glutamate <=> ADP + Orthophosphate + THF-polyglutamate(n+1) (R04241, EC 6.3.2.17). Catalysed by dihydrofolate synthase / folylpolyglutamate synthase: DVS28_a1504.

Other genes on the map
DVS28_a4105: 2-amino-4-hydroxy-6-hydroxymethyldihydropteridine pyrophosphokinase [K00950; EC 2.7.6.3]

Modules complete in this genome
Adenine ribonucleotide biosynthesis, IMP => ADP,ATP (M00049)
Pyrimidine ribonucleotide biosynthesis, UMP => UDP/UTP,CDP/CTP (M00052)
NAD biosynthesis, aspartate => quinolinate => NAD (M00115)
Pantothenate biosynthesis, valine/L-aspartate => pantothenate (M00119)
Coenzyme A biosynthesis, pantothenate => CoA (M00120)
Lipoic acid biosynthesis, plants and bacteria, octanoyl-ACP => dihydrolipoyl-E2/H (M00881)
Pyridoxal phosphate biosynthesis, R5P + glyceraldehyde-3P + glutamine => pyridoxal-P (M00916)
